One subsystem of AGORA2 Campylobacter jejuni subsp jejuni 1213, a genome-scale metabolic model of Campylobacter jejuni subsp jejuni 1213, version 2.01: 3 reactions and 3 genes.

reaction | equation | compartment | EC | gene rule | PMID
2-Isopentenyl-diphosphate:ATP delta2-isopentenyltransferase | ATP + Dimethylallyl diphosphate + H+ ⇌ Isopentenyladenosine-5-triphosphate + Diphosphate | cytosol | - | WP_002921221.1 or CJE52_RS07755 | -
O-Acetyl-L-serine acetate-lyase (adding N6-substituted adenine) | O-Acetyl-L-serine + trans-Zeatin ⇌ Acetate + H+ + Lupinate | cytosol | - | WP_002869831.1 | -
2-Isopentenyl-diphosphate:ADP delta2-isopentenyltransferase | ADP + Dimethylallyl diphosphate + H+ ⇌ Isopnetenyladenosine-5-diphosphate + Diphosphate | cytosol | - | CJE52_RS07755 or WP_002921221.1 | -

Genes: WP_002921221.1, CJE52_RS07755, WP_002869831.1

Subsystem: Zeatin biosynthesis